Glycolysis / Gluconeogenesis in Escherichia coli O127:H6 (strain E2348/69 / EPEC)
Subsystem of Path2Models BMID000000140531, a genome-scale metabolic model of Escherichia coli O127:H6 (strain E2348/69 / EPEC). It holds 48 reactions and 97 genes.
The model assigns no subsystems; reactions are grouped by the KEGG pathway of their KEGG reaction, so a group may be only a fragment of its pathway. Arrows are two-way because the pipeline did not curate directions.

- D-fructofuranose 1,6-bisphosphate(4-) <=> D-glyceraldehyde 3-phosphate + glycerone phosphate in the intracellular. D-fructose-1,6-bisphosphate D-glyceraldehyde-3-phosphate-lyase (glycerone-phosphate-forming) (EC 4.1.2.13), encoded by E2348C_2242 or E2348C_3172 or E2348C_3922 or E2348C_3923 or MetaCyc_GJAO_1958_MONOMER or MetaCyc_GJAO_2319_MONOMER or MetaCyc_GJAO_2468_MONOMER or MetaCyc_GJAO_3110_MONOMER or MetaCyc_GJAO_3289_MONOMER or MetaCyc_GJAO_4065_MONOMER or MetaCyc_GJAO_4342_MONOMER.
- H(+) + NADH(2-) + 3-phosphonato-D-glyceroyl phosphate(4-) <=> D-glyceraldehyde 3-phosphate + NAD(+) + phosphate in the intracellular. D-glyceraldehyde-3-phosphate:NAD+ oxidoreductase (phosphorylating) (EC 1.2.1.12, 1.2.1.13, 1.2.1.59), encoded by E2348C_1554 or E2348C_1906 or MetaCyc_GJAO_1606_MONOMER or MetaCyc_GJAO_1964_MONOMER.
- glycerone phosphate <=> D-glyceraldehyde 3-phosphate in the intracellular. D-glyceraldehyde-3-phosphate aldose-ketose-isomerase (EC 5.3.1.1), encoded by E2348C_4223 or MetaCyc_GJAO_4384_MONOMER.
- H(+) + 3-phosphonato-D-glyceroyl phosphate(4-) + NADPH <=> NADP(+) + D-glyceraldehyde 3-phosphate + phosphate in the intracellular. D-glyceraldehyde-3-phosphate:NADP+ oxidoreductase (phosphorylating) (EC 1.2.1.13, 1.2.1.59), encoded by E2348C_1554 or E2348C_1906 or MetaCyc_GJAO_1606_MONOMER or MetaCyc_GJAO_1964_MONOMER.
- H2O + NADP(+) + D-glyceraldehyde 3-phosphate <=> 2 H(+) + 3-phospho-D-glycerate + NADPH in the intracellular. D-glyceraldehyde 3-phosphate:NADP+ oxidoreductase (EC 1.2.1.9), encoded by MetaCyc_GJAO_1606_MONOMER or MetaCyc_GJAO_1964_MONOMER.
- 3-phospho-D-glycerate <=> 2-phospho-D-glycerate in the intracellular. 2-Phospho-D-glycerate 2,3-phosphomutase (EC 5.4.2.1, 5.4.2.4), encoded by E2348C_0632 or E2348C_3861 or MetaCyc_GJAO_662_MONOMER or MetaCyc_GJAO_4002_MONOMER.
- H2O + phosphoenolpyruvate <=> 2-phospho-D-glycerate in the intracellular. 2-phospho-D-glycerate hydro-lyase (phosphoenolpyruvate-forming) (EC 4.2.1.11), encoded by E2348C_3046 or MetaCyc_GJAO_2470_MONOMER or MetaCyc_GJAO_3152_MONOMER.
- 3-phosphonato-D-glyceroyl phosphate(4-) + ADP <=> 3-phospho-D-glycerate + ATP in the intracellular. ATP:3-phospho-D-glycerate 1-phosphotransferase (EC 2.7.2.3), encoded by E2348C_3173 or MetaCyc_GJAO_3290_MONOMER.
- H(+) + NADPH + acetaldehyde <=> ethanol + NADP(+) in the intracellular. Ethanol:NADP+ oxidoreductase (EC 1.1.1.1, 1.1.1.184, 1.1.1.191, 1.1.1.2, 1.1.1.21, 1.1.1.215, 1.1.1.263, 1.1.1.265, 1.1.1.283, 1.1.1.71, 1.1.1.72, 1.1.1.79, 1.1.1.91), encoded by E2348C_0303 or E2348C_1367 or E2348C_1612 or E2348C_2687 or E2348C_3839.
- H(+) + NADH(2-) + acetaldehyde <=> ethanol + NAD(+) in the intracellular. ethanol:NAD+ oxidoreductase (EC 1.1.1.1, 1.1.1.6, 1.1.1.71, 1.1.1.78), encoded by E2348C_0303 or E2348C_1367 or E2348C_1612 or E2348C_3839 or E2348C_2687.
- 2 H(+) + 2 ferrocytochrome c + acetaldehyde <=> 2 ferricytochrome c + ethanol in the intracellular. ethanol:cytochrome c oxidoreductase (EC 1.1.2.8), encoded by E2348C_0303 or E2348C_1367 or E2348C_1612 or E2348C_2687 or E2348C_3839.
- 2 H(+) + 2 a reduced cytochrome cL + acetaldehyde <=> ethanol + 2 Cytochrome cL in the intracellular. ethanol:cytochrome c oxidoreductase (EC 1.1.2.7), encoded by E2348C_0303 or E2348C_1367 or E2348C_1612 or E2348C_2687 or E2348C_3839.
- H(+) + NADH(2-) + pyruvate <=> (S)-lactate + NAD(+) in the intracellular. (S)-Lactate:NAD+ oxidoreductase (EC 1.1.1.27), encoded by E2348C_4376 or E2348C_3854 or MetaCyc_GJAO_3424_MONOMER or MetaCyc_GJAO_3995_MONOMER.
- H(+) + NADH(2-) + Enzyme N6-(lipoyl)lysine <=> dihydrolipoylprotein + NAD(+) in the intracellular. enzyme N6-(dihydrolipoyl)lysine:NAD+ oxidoreductase (EC 1.8.1.4), encoded by E2348C_0119 or E2348C_4372 or E2348C_0605 or E2348C_0606 or E2348C_4370 or E2348C_4371 or E2348C_0117 or E2348C_0118.
- dihydrolipoylprotein + acetyl-CoA(4-) <=> CoA + [Dihydrolipoyllysine-residue acetyltransferase] S-acetyldihydrolipoyllysine in the intracellular. acetyl-CoA:enzyme N6-(dihydrolipoyl)lysine S-acetyltransferase (EC 2.3.1.12), encoded by E2348C_0118 or E2348C_0117 or E2348C_0119 or E2348C_4372.
- H(+) + [Dihydrolipoyllysine-residue acetyltransferase] S-acetyldihydrolipoyllysine + Thiamine diphosphate <=> 2-Hydroxyethyl-ThPP + Enzyme N6-(lipoyl)lysine in the intracellular. R03270 (EC 1.2.4.1), encoded by E2348C_0117 or E2348C_0118 or E2348C_0119 or E2348C_4372.
- H(+) + H(+) + pyruvate + Thiamine diphosphate <=> CO(2) + 2-Hydroxyethyl-ThPP in the intracellular. pyruvate:thiamin diphosphate acetaldehydetransferase (decarboxylating) (EC 1.2.4.1, 2.2.1.6, 4.1.1.1), encoded by E2348C_0117 or E2348C_0082 or E2348C_0083 or E2348C_3985 or E2348C_3986 or E2348C_4070 or E2348C_4071 or E2348C_0118 or E2348C_0119 or E2348C_4372 or MetaCyc_GJAO_119_MONOMER or MetaCyc_GJAO_900_MONOMER.
- CO(2) + ADP + phosphoenolpyruvate <=> ATP + oxaloacetate in the intracellular. ATP:oxaloacetate carboxy-lyase (transphosphorylating;phosphoenolpyruvate-forming) (EC 4.1.1.49), encoded by E2348C_3647 or E2348C_4268 or MetaCyc_GJAO_3783_MONOMER or MetaCyc_GJAO_4429_MONOMER.
- H(+) + oxaloacetate + GTP <=> CO(2) + GDP(2-) + phosphoenolpyruvate in the intracellular. GTP:oxaloacetate carboxy-lyase (adding GTP;phosphoenolpyruvate-forming) (EC 4.1.1.32), encoded by E2348C_3647 or E2348C_4268 or MetaCyc_GJAO_3783_MONOMER or MetaCyc_GJAO_4429_MONOMER.
- H(+) + CO(2) + reduced ferredoxin + acetyl-CoA(4-) <=> CoA + oxidized ferredoxin + pyruvate in the intracellular. pyruvate:ferredoxin 2-oxidoreductase (CoA-acetylating) (EC 1.2.7.-, 1.2.7.1), encoded by E2348C_0117 or E2348C_0118 or E2348C_0119 or E2348C_0774 or E2348C_0896 or E2348C_3404 or E2348C_4263 or E2348C_4372 or E2348C_1539.
- pyruvate + ATP <=> H(+) + ADP + phosphoenolpyruvate in the intracellular. ATP:pyruvate 2-O-phosphotransferase (EC 2.7.1.40), encoded by E2348C_1761 or E2348C_1979 or E2348C_2801 or E2348C_1787 or MetaCyc_GJAO_1817_MONOMER or MetaCyc_GJAO_2041_MONOMER.
- H(+) + CO(2) + phosphoenolpyruvate + IDP <=> ITP(3-) + oxaloacetate in the intracellular. ITP:oxaloacetate carboxy-lyase (adding ITP; phosphoenolpyruvate-forming) (EC 4.1.1.32, 4.1.1.49), encoded by E2348C_3647 or E2348C_4268.
- H2O + acetaldehyde + NAD(+) <=> 2 H(+) + NADH(2-) + acetate in the intracellular. Acetaldehyde:NAD+ oxidoreductase (EC 1.17.1.4, 1.2.1.18, 1.2.1.19, 1.2.1.21, 1.2.1.22, 1.2.1.24, 1.2.1.28, 1.2.1.3, 1.2.1.31, 1.2.1.32, 1.2.1.36, 1.2.1.39, 1.2.1.41, 1.2.1.46, 1.2.1.47, 1.2.1.48, 1.2.1.5, 1.2.1.69, 1.2.1.8, 1.5.1.12), encoded by MetaCyc_GJAO_1605_MONOMER or MetaCyc_GJAO_2777_MONOMER or MetaCyc_GJAO_3978_MONOMER.
- diphosphate(3-) + AMP + acetyl-CoA(4-) <=> CoA + acetate + ATP in the intracellular. Acetate:CoA ligase (AMP-forming) (EC 6.2.1.1), encoded by E2348C_4392 or MetaCyc_GJAO_4572_MONOMER.
- CoA + acetate + ATP <=> acetyl-CoA(4-) + ADP + phosphate in the intracellular. Acetate:CoA ligase (ADP-forming) (EC 6.2.1.13), encoded by E2348C_4392 or MetaCyc_GJAO_4572_MONOMER.
- H(+) + D-fructofuranose 1,6-bisphosphate(4-) + ADP <=> ATP + beta-D-fructofuranose 6-phosphate(2-) in the intracellular. ATP:D-fructose-6-phosphate 1-phosphotransferase (EC 2.7.1.11), encoded by E2348C_1852 or E2348C_4220 or E2348C_4229 or E2348C_4558 or MetaCyc_GJAO_1910_MONOMER or MetaCyc_GJAO_4381_MONOMER.
- H2O + D-fructofuranose 1,6-bisphosphate(4-) <=> beta-D-fructofuranose 6-phosphate(2-) + phosphate in the intracellular. D-Fructose-1,6-bisphosphate 1-phosphohydrolase (EC 3.1.3.11), encoded by E2348C_4229 or E2348C_4558 or E2348C_1852 or E2348C_4220 or MetaCyc_GJAO_4390_MONOMER or MetaCyc_GJAO_4742_MONOMER.
- beta-D-fructofuranose 6-phosphate(2-) <=> alpha-D-glucose 6-phosphate(2-) in the intracellular. alpha-D-Glucose 6-phosphate ketol-isomerase (EC 5.3.1.9), encoded by E2348C_4340 or MetaCyc_GJAO_4519_MONOMER.
- 2 H(+) + alpha-D-glucose 6-phosphate(2-) + Protein histidine <=> D-glucopyranose + Protein N(pi)-phospho-L-histidine in the intracellular. Protein-N(pai)-phosphohistidine:sugar N(pai)-phosphotransferase (EC 2.7.1.69), encoded by E2348C_1193 or E2348C_1706 or E2348C_2603.
- 2 H(+) + arbutin 6-phosphate + Protein histidine <=> hydroquinone O-beta-D-glucopyranoside + Protein N(pi)-phospho-L-histidine in the intracellular. Protein-N(pai)-phosphohistidine:sugar N(pai)-phosphotransferase (EC 2.7.1.69), encoded by E2348C_2603.
- 2 H(+) + salicin-6-phosphate + Protein histidine <=> salicin + Protein N(pi)-phospho-L-histidine in the intracellular. Protein-N(pai)-phosphohistidine:sugar N(pai)-phosphotransferase (EC 2.7.1.69), encoded by E2348C_2603.
- alpha-D-glucose 6-phosphate(2-) <=> alpha-D-glucose 1-phosphate(2-) in the intracellular. alpha-D-Glucose 1-phosphate 1,6-phosphomutase (EC 5.4.2.10, 5.4.2.2, 5.4.2.5, 5.4.2.6, 5.4.2.8), encoded by E2348C_0580 or MetaCyc_GJAO_602_MONOMER.
- H2O + alpha-D-glucose 1-phosphate(2-) <=> phosphate + alpha-D-glucose in the intracellular. alpha-D-glucose-1-phosphate phosphohydrolase (EC 3.1.3.10), encoded by E2348C_1052.
- beta-D-glucose <=> alpha-D-glucose in the intracellular. D-glucose 1-epimerase (EC 5.1.3.3), encoded by E2348C_0633 or MetaCyc_GJAO_663_MONOMER or MetaCyc_GJAO_4346_MONOMER.
- H(+) + alpha-D-glucose 6-phosphate(2-) + ADP <=> ATP + alpha-D-glucose in the intracellular. ATP:alpha-D-glucose 6-phosphotransferase (EC 2.7.1.1, 2.7.1.2), encoded by E2348C_2581.
- H2O + alpha-D-glucose 6-phosphate(2-) <=> phosphate + alpha-D-glucose in the intracellular. alpha-D-Glucose 6-phosphate phosphohydrolase (EC 3.1.3.9), encoded by E2348C_2581.
- an oligophosphate + alpha-D-glucose <=> an oligophosphate + alpha-D-glucose 6-phosphate(2-) in the intracellular. Polyphosphate:D-glucose 6-phosphotransferase (EC 2.7.1.63), encoded by E2348C_2581.
- beta-D-glucose + an oligophosphate <=> an oligophosphate + beta-D-glucose 6-phosphate(2-) in the intracellular. Polyphosphate:D-glucose 6-phosphotransferase (EC 2.7.1.63), encoded by E2348C_2581.
- beta-D-fructofuranose 6-phosphate(2-) <=> beta-D-glucose 6-phosphate(2-) in the intracellular. D-glucose-6-phosphate aldose-ketose-isomerase (EC 5.3.1.9), encoded by E2348C_4340 or MetaCyc_GJAO_4519_MONOMER.
- H(+) + beta-D-glucose 6-phosphate(2-) + ADP <=> beta-D-glucose + ATP in the intracellular. ATP:beta-D-glucose 6-phosphotransferase (EC 2.7.1.1, 2.7.1.2), encoded by E2348C_2581 or MetaCyc_GJAO_2663_MONOMER.
- H(+) + AMP + beta-D-glucose 6-phosphate(2-) <=> beta-D-glucose + ADP in the intracellular. ADP:D-glucose 6-phosphotransferase (EC 2.7.1.147), encoded by E2348C_2581.
- alpha-D-glucose 6-phosphate(2-) <=> beta-D-glucose 6-phosphate(2-) in the intracellular. alpha-D-Glucose 6-phosphate ketol-isomerase (EC 5.1.3.15, 5.3.1.9), encoded by E2348C_4340 or E2348C_1907.
- H2O + arbutin 6-phosphate <=> hydroquinone + beta-D-glucose 6-phosphate(2-) in the intracellular. Arbutin 6-phosphate glucohydrolase (EC 3.2.1.86), encoded by E2348C_1862 or E2348C_3154 or E2348C_4031 or MetaCyc_GJAO_3269_MONOMER.
- H2O + salicin-6-phosphate <=> salicyl alcohol + beta-D-glucose 6-phosphate(2-) in the intracellular. Salicin 6-phosphate glucohydrolase (EC 3.2.1.86), encoded by E2348C_1862 or E2348C_3154 or E2348C_4031 or MetaCyc_GJAO_3269_MONOMER.
- H(+) + AMP + alpha-D-glucose 6-phosphate(2-) <=> ADP + alpha-D-glucose in the intracellular. ADP:D-glucose 6-phosphotransferase (EC 2.7.1.147), encoded by E2348C_2581.
- alpha-D-glucose 1,6-bisphosphate(4-) + alpha-D-glucose <=> 2 alpha-D-glucose 1-phosphate(2-) in the intracellular. D-Glucose-1-phosphate:D-glucose-1-phosphate 6-phosphotransferase (EC 2.7.1.41), encoded by E2348C_1052.
- H(+) + AMP + D-fructofuranose 1,6-bisphosphate(4-) <=> ADP + beta-D-fructofuranose 6-phosphate(2-) in the intracellular. ADP:D-fructose-6-phosphate 1-phosphotransferase (EC 2.7.1.146), encoded by E2348C_1852 or E2348C_4220 or E2348C_4229 or E2348C_4558.
- H(+) + 2,3-bisphosphonato-D-glycerate(5-) <=> 3-phosphonato-D-glyceroyl phosphate(4-) in the intracellular. 3-phospho-D-glycerate 1,2-phosphomutase (EC 5.4.2.1, 5.4.2.4), encoded by MetaCyc_GJAO_662_MONOMER or MetaCyc_GJAO_4002_MONOMER.